Amino acid metabolism: Valine, Leucine and Isoleucine biosynthesis in an organism or community that the file does not name
Subsystem of SRR9275128.asm1 (Gibbons-Lab/2021_microbiome_course_data), a genome-scale metabolic model of an organism or community that the file does not name. It holds 3 reactions and 3 genes.
The model file names no subsystems; reactions are grouped by the subsystem or pathway that their identifiers have in BiGG, VMH, KEGG or MetaCyc, so a group may be only a fragment of its pathway.

1. Acetolactate synthase (step 2) (ACLSb)
   2-(alpha-Hydroxyethyl)thiamine diphosphate + Pyruvate -> (S)-2-Acetolactate + Thiamine diphosphate  (cytosol)
   Genes: k141_131_60 or k141_19_10

2. Ketol-acid reductoisomerase (KARI_1)
   (S)-2-Aceto-2-hydroxybutanoate -> (R)-3-Hydroxy-3-methyl-2-oxopentanoate  (cytosol)
   Genes: k141_131_63

3. Ketol-acid reductoisomerase, (R)-2,3-Dihydroxy-3-methylpentanoate forming (KARI_23dhmp_1)
   (R)-3-Hydroxy-3-methyl-2-oxopentanoate + H+ + NADPH -> (R)-2,3-Dihydroxy-3-methylpentanoate + NADP+  (cytosol)
   Genes: k141_131_63